# Mannose type O-glycan biosynthesis - Geobacter sp. SVR
KEGG pathway gev00515
Organism: Geobacter sp. SVR (Prokaryotes > Bacteria > Thermodesulfobacteriota > Geobacter)
The steps and any description are KEGG's general ones. This genome's genes are matched to them by orthology.
Class: Metabolism > Glycan biosynthesis and metabolism

Biosynthesis of mammalian O-mannosyl glycans is initiated by the transfer of mannose from mannose-P-Dol to serine or threonine residue, followed by extensions with N-acetylglucosamine (GlcNAc) and galactose (Gal) to generate core M1, M2 and M3 glycans. Core M1 and M2 glycans can then be further attached by fucose residues, sialic acid terminals and sulfatded glucuroinc acid terminals. Core M3 glycan is involved in the synthesis of alpha-dystroglycan, a heavily glycosylated protein found in muscle and brain tissues. Core M3 glycan contains a tandem repeat of ribitol 5-phosphate (Rbo5P) and -alpha3-GlcA-beta3-Xyl- repeating structures. Defects of genes encoding core glycans and modified core M3 glycans are associated with various congenital diseases, such as muscular dystrophies caused by reduced O-mannosylation of alpha-dystroglycan in skeletal muscles.

## Reactions
  Dolichyl phosphate D-mannose + [Protein]-L-serine => (Man)1 (Ser/Thr)1. Dolichyl phosphate D-mannose + [Protein]-L-serine <=> Dolichyl phosphate + G13027 (R07620, EC 2.4.1.109). Catalysed by dolichyl-phosphate-mannose-protein mannosyltransferase: pmt (GSVR_04250), GSVR_13120.
